One subsystem of Methylocystis_sp (SergioBordel/ModelsMethanotrophs), a genome-scale metabolic model of an organism or community that the file does not name: 8 reactions and 7 genes.
The model file names no subsystems; reactions are grouped by the subsystem or pathway that their identifiers have in BiGG, VMH, KEGG or MetaCyc, so a group may be only a fragment of its pathway.

1. rxn03012, EC 3.5.99.-
   L-2-Amino-6-oxopimelate ⇌ H2O + H+ + tetrahydrodipicolinate  (cytosol_0)

2. Succinyl CoA 2 3 4 5 tetrahydropyridine 2 6 dicarboxylate N succinyltransferase, EC 2.3.1.117
   CoA + N-Succinyl-L-2-amino-6-oxopimelate ⇌ H2O + Succinyl-CoA + tetrahydrodipicolinate  (cytosol_0)
   Genes: 6666666.293523.peg.3409 or 6666666.293523.peg.3409

3. acetyl CoA 2 oxoglutarate C acetyltransferase thioester hydrolysing carboxymethyl forming, EC 2.3.3.14, 4.1.3.21
   H2O + Acetyl-CoA + 2-Oxoglutarate → CoA + H+ + Homocitrate  (cytosol_0)
   Genes: 6666666.293523.peg.3265

4. N-Succinyl-LL-2,6-diaminoheptanedioate amidohydrolase, EC 3.5.1.18
   H2O + N-Succinyl-L-2,6-diaminopimelate ⇌ Succinate + LL-2,6-Diaminopimelate  (cytosol_0)
   Genes: 6666666.293523.peg.3413

5. LL-2,6-Diaminoheptanedioate 2-epimerase, EC 5.1.1.7
   LL-2,6-Diaminopimelate ⇌ meso-2,6-Diaminopimelate  (cytosol_0)
   Genes: 6666666.293523.peg.945

6. UDP N acetylmuramoyl L alanyl D glutamate L meso 2 6 diaminoheptanedioate gamma ligase ADP forming, EC 6.3.2.13
   ATP + meso-2,6-Diaminopimelate + UDP-N-acetylmuramoyl-L-alanyl-D-glutamate → ADP + Phosphate + H+ + UDP-N-acetylmuramoyl-L-alanyl-D-gamma-glutamyl-meso-2-6-diaminopimelate  (cytosol_0)
   Genes: 6666666.293523.peg.1118

7. UDP N acetylmuramoyl L alanyl D glutamyl meso 2 6 diaminoheptanedioate D alanyl D alanine ligaseADP forming, EC 6.3.2.10, 6.3.2.15
   ATP + Ala-Ala + UDP-N-acetylmuramoyl-L-alanyl-D-gamma-glutamyl-meso-2-6-diaminopimelate → ADP + Phosphate + H+ + UDP-N-acetylmuramoyl-L-alanyl-D-glutamyl-6-carboxy-L-lysyl-D-alanyl- D-alanine  (cytosol_0)
   Genes: 6666666.293523.peg.1117

8. meso 2 6 diaminoheptanedioate carboxy lyase L lysine forming, EC 4.1.1.20
   H+ + meso-2,6-Diaminopimelate → CO2 + L-Lysine  (cytosol_0)
   Genes: 6666666.293523.peg.2878

Genes: 6666666.293523.peg.945, 6666666.293523.peg.1118, 6666666.293523.peg.2878, 6666666.293523.peg.1117, 6666666.293523.peg.3409, 6666666.293523.peg.3265, 6666666.293523.peg.3413

Subsystem: Lysine biosynthesis